One subsystem of SRR22360819_bin.20 (ParkinsonLab/Chicken_microbiome), a genome-scale metabolic model of an organism or community that the file does not name: 3 reactions and 1 gene.

reaction | equation | compartment | EC | gene rule | PMID
ATP:D-glucose 6-phosphotransferase | D-Glucose + ATP -> H+ + ADP + D-glucose-6-phosphate | cytosol | 2.7.1.1, 2.7.1.2 | k141_127222_3877_4677 | -
ATP:beta-D-glucose 6-phosphotransferase | beta-D-Glucose + ATP -> H+ + ADP + beta-D-Glucose 6-phosphate | cytosol | 2.7.1.1, 2.7.1.2 | k141_127222_3877_4677 | -
ATP:alpha-D-glucose 6-phosphotransferase | ATP + ALPHA-D-GLUCOSE -> H+ + ADP + 6-O-phosphonato-alpha-D-glucopyranose | cytosol | 2.7.1.1, 2.7.1.2 | k141_127222_3877_4677 | -

Subsystem: GDP-glucose biosynthesis